One subsystem of ModelinRefCondition_pre8 (SystemsBioinformatics/cbmpy), a genome-scale metabolic model of an organism or community that the file does not name: 22 reactions.
The model file names no subsystems; reactions are grouped by the subsystem or pathway that their identifiers have in BiGG, VMH, KEGG or MetaCyc, so a group may be only a fragment of its pathway.

1. Glucokinase
   ATP + D-Glucose => ADP + H+ + D-Glucose 6-phosphate  (cytosol)

2. enolase, EC 4.2.1.11
   D-Glycerate 2-phosphate <=> H2O + Phosphoenolpyruvate  (cytosol)

3. pyruvate kinase, EC 2.7.1.40
   ADP + H+ + Phosphoenolpyruvate => ATP + Pyruvate  (cytosol)

4. pyruvate dehydrogenase, EC 1.2.1, 1.2.1.51, 1.2.4.1
   NAD+ + CoA + Pyruvate => NADH + CO2 + Acetyl-CoA  (cytosol)

5. phosphoenolpyruvate synthase, EC 2.7.9.2
   ATP + H2O + Pyruvate => 2 H+ + Phosphate + AMP + Phosphoenolpyruvate  (cytosol)

6. Pyruvate-ferredoxin oxidoreductase, EC 1.2.7.1, 1.2.7.11
   CoA + Pyruvate + 2 Oxidized ferredoxin => H+ + CO2 + Acetyl-CoA + 2 Reduced ferredoxin  (cytosol)

7. phosphoglycerate mutase, EC 5.4.2.1, 5.4.2.11, 5.4.2.12
   D-Glycerate 2-phosphate <=> 3-Phospho-D-glycerate  (cytosol)

8. phosphoglycerate kinase, EC 2.7.2.3
   ATP + 3-Phospho-D-glycerate <=> ADP + 3-Phospho-D-glyceroyl phosphate  (cytosol)

9. glyceraldehyde-3-phosphate dehydrogenase (NAD(P)+) (phosphorylating), EC 1.2.1.13, 1.2.1.59
   H+ + NADPH + 3-Phospho-D-glyceroyl phosphate => NADP+ + Phosphate + Glyceraldehyde 3-phosphate  (cytosol)

10. triose-phosphate isomerase, EC 5.3.1.1
   Dihydroxyacetone phosphate <=> Glyceraldehyde 3-phosphate  (cytosol)

11. fructose-bisphosphate aldolase, EC 4.1.2.13
   D-Fructose 1,6-bisphosphate <=> Glyceraldehyde 3-phosphate + Dihydroxyacetone phosphate  (cytosol)

12. Diphosphoglyceromutase, EC 5.4.2.4
   3-Phospho-D-glyceroyl phosphate <=> H+ + 2,3-Disphospho-D-glycerate  (cytosol)

13. hexokinase (D-glucose_ATP), EC 2.7.1.1, 2.7.1.2
   ATP + D-Glucose => ADP + D-Glucose 6-phosphate + H+  (cytosol)

14. Glucose-6-phosphate isomerase, EC 5.3.1.9
   D-Glucose 6-phosphate <=> D-Fructose 6-phosphate  (cytosol)

15. Phosphofructokinase, EC 2.7.1.11
   ATP + D-Fructose 6-phosphate => ADP + H+ + D-Fructose 1,6-bisphosphate  (cytosol)

16. fructose-bisphosphatase, EC 3.1.3.11
   H2O + D-Fructose 1,6-bisphosphate => Phosphate + D-Fructose 6-phosphate  (cytosol)

17. alcohol dehydrogenase (ethanol, NADP), EC 1.1.1.1, 1.1.1.184, 1.1.1.2
   NADP+ + Ethanol <=> H+ + NADPH + Acetaldehyde  (cytosol)

18. glycogen phosphorylase
   Phosphate + Glycogen => D-Glucose 1-phosphate  (cytosol)

19. glucose-1-phosphate adenylyltransferase, EC 2.7.7.27
   ATP + H+ + D-Glucose 1-phosphate => Diphosphate + ADPglucose  (cytosol)

20. glycogen synthase (ADPGlc), EC 2.4.1.21
   ADPglucose => ADP + H+ + Glycogen  (cytosol)

21. 1,4-alpha-glucan branching enzyme (glycogen -> bglycogen), EC 2.4.1.18
   Glycogen => branching glycogen  (cytosol)

22. glycogen phosphorylase, EC 2.4.1.1
   Phosphate + branching glycogen => D-Glucose 1-phosphate  (cytosol)

Subsystem: Glycolysis / Gluconeogenesis